Pyrimidine catabolism in Ralstonia pickettii 12J
Subsystem of AGORA2 Ralstonia pickettii 12J, a genome-scale metabolic model of Ralstonia pickettii 12J, version 2.01. It holds 6 reactions and 6 genes.

1. Dihydropyrimidinase (5, 6-Dihydrouracil), EC 3.5.2.2
   5,6-dihydrouracil + H2O => N-carbamoyl-beta-alaninate + H+  (cytosol)
   Genes: RPIC_RS19920

2. Dihydropyrimidinase (Dihydrothymine), EC 3.5.2.2
   5,6-dihydrothymine + H2O => 3-Ureidoisobutyrate + H+  (cytosol)
   Genes: RPIC_RS19920

3. DUTP Diphosphatase, EC 3.6.1.-, 3.6.1.23, 3.6.1.9
   dUTP + H2O => dUMP + H+ + Diphosphate  (cytosol)
   Genes: RPIC_RS13460

4. 5-Nucleotidase (dUMP), EC 3.1.3.5, 3.1.3.89
   dUMP + H2O => Deoxyuridine + phosphate  (cytosol)
   Genes: RPIC_RS05205

5. Thymidine Phosphorylase, EC 2.4.2.2, 2.4.2.4
   phosphate + Thymidine <=> 2-Deoxy-D-ribose 1-phosphate + Thymine  (cytosol)
   Genes: RPIC_RS08395 or RPIC_RS21655

6. P1,P4-Bis(5-nucleosyl)-tetraphosphate nucleotidohydrolase, EC 3.6.1.17
   H2O + P1,P4-Bis(5-uridyl) tetraphosphate; UppppU <=> 2 H+ + UMP + UTP  (cytosol)
   Genes: RPIC_RS23220

Genes: RPIC_RS19920, RPIC_RS13460, RPIC_RS05205, RPIC_RS08395, RPIC_RS21655, RPIC_RS23220